SRR9205563.asm1 (Gibbons-Lab/2021_microbiome_course_data): Transport, ABC system
Organism: an organism or community that the file does not name
7 reactions and 6 genes.
The model file names no subsystems; reactions are grouped by the subsystem or pathway that their identifiers have in BiGG, VMH, KEGG or MetaCyc, so a group may be only a fragment of its pathway.

1. GABA transport via ABC system  periplasm (4ABUTabcpp)
   4-Aminobutanoate [periplasm] + ATP [cytosol] + H2O [cytosol] -> 4-Aminobutanoate [cytosol] + ADP [cytosol] + H+ [cytosol] + Phosphate [cytosol]
   Genes: k141_33_27

2. L Alaninylglutamate  LalaLglu  transport via ABC system  periplasm (ALAGLUabcpp)
   L-alanine-L-glutamate [periplasm] + ATP [cytosol] + H2O [cytosol] -> L-alanine-L-glutamate [cytosol] + ADP [cytosol] + H+ [cytosol] + Phosphate [cytosol]
   Genes: k141_59_139

3. Carnosine transport via ABC system  periplasm (CARNabcpp)
   ATP [cytosol] + L-Carnosine [periplasm] + H2O [cytosol] -> ADP [cytosol] + L-Carnosine [cytosol] + H+ [cytosol] + Phosphate [cytosol]
   Genes: k141_59_139

4. Phenylacetaldehyde transport via ABC system  periplasm (PACALtabcpp)
   ATP [cytosol] + H2O [cytosol] + Phenylacetaldehyde [periplasm] -> ADP [cytosol] + H+ [cytosol] + Phenylacetaldehyde [cytosol] + Phosphate [cytosol]
   Genes: k141_123_32

5. Phenyl ethylamine transport via ABC system  periplasm (PEAtabcpp)
   ATP [cytosol] + H2O [cytosol] + Phenethylamine [periplasm] -> ADP [cytosol] + H+ [cytosol] + Phenethylamine [cytosol] + Phosphate [cytosol]
   Genes: k141_123_32

6. Siroheme transport via ABC system  periplasm to cytosol (SHEME2abcpp)
   ATP [cytosol] + H2O [cytosol] + Siroheme [periplasm] -> ADP [cytosol] + H+ [cytosol] + Phosphate [cytosol] + Siroheme [cytosol]
   Genes: k141_130_264 and k141_48_87

7. Urea transport via ABC system (periplasm) (UREAabcpp)
   ATP [cytosol] + H2O [cytosol] + Urea [periplasm] -> ADP [cytosol] + H+ [cytosol] + Phosphate [cytosol] + Urea [cytosol]
   Genes: k141_48_34

Genes: k141_33_27, k141_59_139, k141_123_32, k141_130_264, k141_48_87, k141_48_34